One subsystem of SRR9205809.asm1 (Gibbons-Lab/2021_microbiome_course_data), a genome-scale metabolic model of an organism or community that the file does not name: 10 reactions and 6 genes.
The model file names no subsystems; reactions are grouped by the subsystem or pathway that their identifiers have in BiGG, VMH, KEGG or MetaCyc, so a group may be only a fragment of its pathway.

1. 3  nucleotidase  guanosine 3  phosphate, EC 3.1.3.6
   Guanosine 3 phosphate + H2O <-> Guanosine + Phosphate  (cytosol)
   Genes: k141_48_270
   Rhea 27862, 27863; KEGG R02148; MetaNetX MNXR94936

2. Deoxycytidine kinase, EC 2.7.1.145, 2.7.1.213, 2.7.1.74
   ATP + Deoxycytidine -> ADP + DCMP + H+  (cytosol)
   Genes: k141_52_32
   Rhea 46040, 46041; KEGG R01666; MetaNetX MNXR95433

3. Deoxyinosine kinase
   ATP + Deoxyinosine -> ADP + DIMP C10H12N4O7P + H+  (cytosol)
   Genes: k141_8_38
   MetaNetX MNXR97464

4. NAD kinase  GTP, EC 2.7.1.23
   GTP + Nicotinamide adenine dinucleotide -> GDP + H+ + Nicotinamide adenine dinucleotide phosphate  (cytosol)
   Genes: k141_18_16
   MetaNetX MNXR101883

5. NAD kinase  dATP, EC 2.7.1.23
   DATP + Nicotinamide adenine dinucleotide -> DADP + H+ + Nicotinamide adenine dinucleotide phosphate  (cytosol)
   Genes: k141_18_16
   MetaNetX MNXR101884

6. NAD kinase  dGTP, EC 2.7.1.23
   DGTP + Nicotinamide adenine dinucleotide -> DGDP + H+ + Nicotinamide adenine dinucleotide phosphate  (cytosol)
   Genes: k141_18_16
   MetaNetX MNXR101885

7. NAD kinase  dCTP, EC 2.7.1.23
   DCTP + Nicotinamide adenine dinucleotide -> DCDP + H+ + Nicotinamide adenine dinucleotide phosphate  (cytosol)
   Genes: k141_18_16
   MetaNetX MNXR101886

8. NAD kinase  dTTP, EC 2.7.1.23
   DTTP + Nicotinamide adenine dinucleotide -> DTDP + H+ + Nicotinamide adenine dinucleotide phosphate  (cytosol)
   Genes: k141_18_16
   MetaNetX MNXR101887

9. Phosphoribosylformylglycinamidine synthase, EC 6.3.5.3
   ATP + N2-Formyl-N1-(5-phospho-D-ribosyl)glycinamide + L-Glutamine + H2O -> ADP + 2-(Formamido)-N1-(5-phospho-D-ribosyl)acetamidine + L-Glutamate + 2 H+ + Phosphate  (cytosol)
   Genes: k141_14_20
   Rhea 17129, 17130; MetaNetX MNXR138721

10. Phosphoribosylaminoimidazole synthetase, EC 6.3.3.1
   ATP + 2-(Formamido)-N1-(5-phospho-D-ribosyl)acetamidine -> ADP + 5-amino-1-(5-phospho-D-ribosyl)imidazole + H+ + Phosphate  (cytosol)
   Genes: k141_14_17
   Rhea 23032, 23033; MetaNetX MNXR138720

Subsystem: Nucleotides and nucleic acids